AGORA2 Klebsiella pneumoniae VAKPC280: Reactions with no subsystem
Organism: Klebsiella pneumoniae VAKPC280
1 reaction.

1. bio1
   0.0030965 10-Formyltetrahydrofolate + 0.0030965 2-Demethylmenaquinone 8 + 0.0030965 5-Methyltetrahydrofolate + 0.0030965 acyl carrier protein + 0.025011 Peptidoglycan polymer (n subunits) + 0.0030965 Adenosylcobalamin + 0.42793 L-alanine + 0.0030965 S-Adenosyl-L-methionine + 0.2467 L-arginine + 0.20083 L-asparagine + 0.20083 L-aspartate + 40.1102 ATP + 0.0030965 calcium(2+) + 0.0030965 Chloride + 0.010648 cardiolipin (tetraoctadecanoyl, n-C18:0) + 0.010648 cardiolipin (14-methyl-hexadecanoyl, anteiso-C17) + 0.010648 cardiolipin (15-methyl-hexadecanoyl, iso-C17) + 0.0030965 CoA + 0.0030965 Co2+ + 0.025011 core oligosaccharide lipid A + 0.084104 CTP + 0.0030965 Cu2+ + 0.076147 L-cysteine + 0.013681 dATP + 0.018358 dCTP + 0.018358 dGTP + DNA replication + 0.02504 dTDP-L-rhamnose + 0.013681 dTTP + 0.0030965 FAD + 0.0030965 Fe2+ + 0.0030965 Fe3+ + 0.21909 L-glutamine + 0.21909 L-glutamate + 0.50987 Glycine + 0.0030965 Reduced glutathione + 0.13541 GTP + 35.5403 H2O + 0.079264 L-histidine + 0.2418 L-isoleucine + 0.0030965 potassium + 0.02504 KDO(2)-lipid IV(A) with laurate + 0.37539 L-leucine + 0.28544 L-lysine + 0.1278 L-methionine + 0.0030965 magnesium + 0.0030965 Mn2+ + 0.0030965 Menaquinone 8 + 0.0030965 NAD+ + 0.0030965 NADP+ + 0.010648 phosphatidylethanolamine (dioctadecanoyl, n-C18:0) + 0.010648 Phosphatidylethanolamine (14-methyl-hexadecanoyl, anteiso-C17) + 0.010648 Phosphatidylethanolamine (15-methyl-hexadecanoyl, iso-C17) + 0.010648 Phosphatidylglycerol (dioctadecanoyl, n-C18:0) + 0.010648 Phosphatidylglycerol (14-methyl-hexadecanoyl, anteiso-C17) + 0.010648 Phosphatidylglycerol (15-methyl-hexadecanoyl, iso-C17) + 0.15452 L-phenylalanine + 0.0030965 Protoheme + 0.18435 L-proline + Protein biosynthesis + 0.0030965 Putrescine + 0.0030965 Pyridoxal 5-phosphate + 0.0030965 Ubiquinone-8 + 0.0030965 Riboflavin + RNA transcription + 0.17946 L-serine + 0.0030965 Siroheme + 0.0030965 sulfate + 0.0030965 Spermidine + 0.0030965 5,6,7,8-Tetrahydrofolate + 0.0030965 Thiamine diphosphate + 0.21107 L-threonine + 0.047202 L-tryptophan + 0.12068 L-tyrosine + 0.025011 Undecaprenyl diphosphate + 0.090832 UTP + 0.35223 L-valine + 0.0030965 Zinc => 0.025011 Peptidoglycan polymer (n-1 subunits) + 40 ADP + 0.0030965 apoprotein + Produced biomass + 0.0030965 Cobinamide + 0.0030965 5,6-Dimethylbenzimidazole + 40 H+ + 39.9969 phosphate + 0.4846 Diphosphate  (cytoplasm)